One subsystem of Gut microbiome atlas model msp_1244, a genome-scale metabolic model of Collinsella aerofaciens (metagenomic species pangenome msp_1244): 4 reactions.
The model file names no subsystems; reactions are grouped by the subsystem or pathway that their identifiers have in BiGG, VMH, KEGG or MetaCyc, so a group may be only a fragment of its pathway.

- NADH + CO2 + 2-Oxobutyrate <-> NAD + D-erythro-3-Methylmalate in the cytosol. rxn00735 (EC 1.1.1.85), no gene assigned.
- H2O + Acetyl-CoA + 3-Methyl-2-oxobutanoate -> CoA + H+ + 2-Isopropylmalate in the cytosol. 3-Carboxy-3-hydroxy-4-methylpentanoate 3-methyl-2-oxobutanoate-lyase (EC 2.3.3.13, 4.1.3.12), no gene assigned.
- NAD + 3-Isopropylmalate <-> NADH + H+ + 2-isopropyl-3-oxosuccinate in the cytosol. 3-Isopropylmalate:NAD+ oxidoreductase (EC 1.1.1.85), no gene assigned.
- Pyruvate + H+ + 2-Oxobutyrate -> CO2 + 2-Aceto-2-hydroxybutanoate in the cytosol. 2-aceto-2-hydroxybutanoate synthase (EC 4.1.3.18), no gene assigned.

Subsystem: Valine, leucine and isoleucine biosynthesis